One subsystem of 102611.3 (emmamglass/Bacterial_Pathogens_GENRE_Database), a genome-scale metabolic model of Helicobacter pylori J166: 20 reactions and 20 genes.
The model file names no subsystems; reactions are grouped by the subsystem or pathway that their identifiers have in BiGG, VMH, KEGG or MetaCyc, so a group may be only a fragment of its pathway.
The model names genes by KEGG entries, such as kal:KALB_1452. These are probably homologs, not this organism's own genes.

1. Anaerobic Cobalt Chelatase, EC 4.99.1.3
   Co2+ + Sirohydrochlorin ⇌ Cobalt-precorrin 2 + 2 H+  (cytosol)
   Genes: kal:KALB_1452

2. rxn11665
   Mg-Protoporphyrin IX 13-monomethyl ester + H2O + A ⇌ 13(1)-Hydroxy-Mg-protoporphyrin IX 13-monomethyl ester + AH2  (cytosol)
   Genes: mxa:MXAN_4597 or eac:EAL2_c06740

3. rxn11666
   13(1)-Hydroxy-Mg-protoporphyrin IX 13-monomethyl ester + A ⇌ 13(1)-Oxo-Mg-protoporphyrin IX 13-monomethyl ester + AH2  (cytosol)
   Genes: mxa:MXAN_4597 or eac:EAL2_c06740

4. rxn11667
   13(1)-Oxo-Mg-protoporphyrin IX 13-monomethyl ester + A ⇌ Divinylprotochlorophyllide + AH2  (cytosol)
   Genes: mxa:MXAN_4597 or eac:EAL2_c06740

5. CobT, EC 2.4.2.21
   Dimethylbenzimidazole + Nicotinate ribonucleotide ⇌ alpha-Ribazole 5'-phosphate + H+ + Niacin  (cytosol)
   Genes: bpsa:BBU_1201

6. RXN-10642, EC 4.1.1.37
   UroporphyrinogenI + 4 H+ → CoproporphyrinogenI + 4 CO2  (cytosol)
   Genes: hpi:hp908_0615

7. Ferroxidase, Iron Ii:Oxygen Oxidoreductase, EC 1.16.3.1
   O2 + 4 H+ + 4 Fe2+ ⇌ 4 fe3 + 2 H2O  (cytosol)
   Genes: min:Minf_0406

8. S-Adenosyl-L-Methionine:Cobalt-Precorrin-5B (C1)-Methyltransferase, EC 2.1.1.195
   Cobalt-precorrin 5B + S-Adenosyl-L-methionine ⇌ Cobalt-precorrin 6 + S-Adenosyl-homocysteine + H+  (cytosol)
   Genes: fpra:CG447_11805 or pth:PTH_0951

9. Atp-Dependent Ferredoxin:Protochlorophyllide-A 7,8-Oxidoreductase, EC 1.18.-.-, 1.3.7.7
   Protochlorophyllide + H2O + ATP + H+ ⇌ Chlorophyllide + ADP + Phosphate  (cytosol)
   Genes: bro:BRAD285_5759

10. (4-[2-carboxyethyl]-3-[carboxymethyl]pyrrol-2-yl)methyltransferase (hydrolysing), EC 2.5.1.61, 4.3.1.8
   H2O + 4 Porphobilinogen → 4 NH3 + Hydroxymethylbilane  (cytosol)
   Genes: heb:U063_0579

11. Hydroxymethylbilane hydro-lyase(cyclizing), EC 4.2.1.75
   Hydroxymethylbilane ⇌ H2O + UroporphyrinogenIII  (cytosol)
   Genes: hpl:HPB8_261

12. Uroporphyrinogen Iii Decarboxylase, EC 4.1.1.37
   UroporphyrinogenIII + 4 H+ → CoproporphyrinogenIII + 4 CO2  (cytosol)
   Genes: hpi:hp908_0615

13. Coproporphyrinogen-Iii:S-Adenosyl-L-Methionine Oxidoreductase(Decarboxylating), EC 1.3.98.3, 1.3.99.22
   2 S-Adenosyl-L-methionine + CoproporphyrinogenIII ⇌ ProtoporphyrinogenIX + 2 5'-Deoxyadenosine + 2 CO2 + 2 L-Methionine  (cytosol)
   Genes: hph:HPLT_06135 or hpa:HPAG1_0650

14. HemG, EC 1.3.3.4
   3 O2 + 2 ProtoporphyrinogenIX ⇌ 6 H2O + 2 Protoporphyrin  (cytosol)

15. FCLT, EC 4.99.1.1
   Protoporphyrin + Fe2+ ⇌ Heme + 2 H+  (cytosol)
   Genes: hpp:HPP12_1045

16. Magnesium-protoporphyrin IX chelatase, EC 6.6.1.1
   Mg + H2O + ATP + Protoporphyrin ⇌ Mg-protoporphyrin IX + ADP + Phosphate + 3 H+  (cytosol)
   Genes: alh:G6N82_11390

17. (S)-4-Amino-5-oxopentanoate 4,5-aminomutase, EC 5.4.3.8
   L-Glutamate1-semialdehyde ⇌ 5-Aminolevulinate  (cytosol)
   Genes: hpl:HPB8_1256

18. 5-Aminolevulinate hydro-lyase(adding 5-aminolevulinate and, EC 4.2.1.24
   2 5-Aminolevulinate → 2 H2O + H+ + Porphobilinogen  (cytosol)
   Genes: hes:HPSA_00830

19. L-Glutamate-Semialdehyde: Nadp+ Oxidoreductase(L-Glutamyl-Trna(Glu)-Forming), EC 1.2.1.70
   L-Glutamyl-tRNA-Glu + NADPH + H+ ⇌ tRNA-Glu + NADP + L-Glutamate1-semialdehyde  (cytosol)
   Genes: hpa:HPAG1_0242

20. Glutamate--Trna Ligase, EC 6.1.1.17, 6.1.1.24
   ATP + L-Glutamate + tRNA-Glu ⇌ PPi + AMP + H+ + L-Glutamyl-tRNA-Glu  (cytosol)
   Genes: hpyi:K750_05525 or hpi:hp908_0470

Subsystem: Porphyrin and chlorophyll metabolism